One subsystem of output (mishakula-group/BioEMMA_article), a genome-scale metabolic model of an organism or community that the file does not name: 33 reactions and 2 genes.

reaction | equation | compartment | EC | gene rule | PMID
Butanoate:CoA ligase (AMP-forming) | ATP + CoA + Butyrate -> PPi + H+ + AMP + Butyryl-CoA | cytosol | 6.2.1.2, 6.2.1.3 | GJPNBCKF_00184 or GJPNBCKF_01535 | -
Palmitate:CoA ligase (AMP-forming) | ATP + CoA + Palmitate -> PPi + H+ + AMP + Palmitoyl-CoA | cytosol | 6.2.1.2, 6.2.1.3 | GJPNBCKF_00184 or GJPNBCKF_01535 | -
FACOAL140(ISO) | ATP + CoA + fa1 -> PPi + AMP + fa1coa | cytosol | 6.2.1.2, 6.2.1.3 | GJPNBCKF_00184 or GJPNBCKF_01535 | -
FACOAL150(anteiso) | ATP + CoA + fa4 -> PPi + AMP + fa4coa | cytosol | 6.2.1.2, 6.2.1.3 | GJPNBCKF_00184 or GJPNBCKF_01535 | -
FACOAL150(ISO) | ATP + CoA + fa3 -> PPi + AMP + fa3coa | cytosol | 6.2.1.2, 6.2.1.3 | GJPNBCKF_00184 or GJPNBCKF_01535 | -
FACOAL160(ISO) | ATP + CoA + fa6 -> PPi + AMP + fa6coa | cytosol | 6.2.1.2, 6.2.1.3 | GJPNBCKF_00184 or GJPNBCKF_01535 | -
FACOAL170(anteiso) | ATP + CoA + fa12 -> PPi + AMP + fa12coa | cytosol | 6.2.1.2, 6.2.1.3 | GJPNBCKF_00184 or GJPNBCKF_01535 | -
FACOAL170(ISO) | ATP + CoA + fa11 -> PPi + AMP + fa11coa | cytosol | 6.2.1.2, 6.2.1.3 | GJPNBCKF_00184 or GJPNBCKF_01535 | -
acyl-coenzyme A ligase | ATP + CoA + Myristic acid -> PPi + H+ + AMP + Myristoyl-CoA | cytosol | 6.2.1.2, 6.2.1.3 | GJPNBCKF_00184 or GJPNBCKF_01535 | -
fatty-acid-CoA ligase (decanoate transport via vectoral Co-A coupling) | ATP [cytosol] + CoA [cytosol] + H+ [extracellular space] + Decanoate [extracellular space] -> PPi [cytosol] + 2 H+ [cytosol] + AMP [cytosol] + Decanoyl-CoA [cytosol] | several | 6.2.1.2, 6.2.1.3 | GJPNBCKF_00184 or GJPNBCKF_01535 | -
fatty-acid-CoA ligase (dodecanoate transport via vectoral Co-A coupling) | ATP [cytosol] + CoA [cytosol] + H+ [extracellular space] + ddca [extracellular space] -> PPi [cytosol] + 2 H+ [cytosol] + AMP [cytosol] + Lauroyl-CoA [cytosol] | several | 6.2.1.2, 6.2.1.3 | GJPNBCKF_00184 or GJPNBCKF_01535 | -
fatty-acid-CoA ligase (tetradecanoate transport via vectoral Co-A coupling) | ATP [cytosol] + CoA [cytosol] + H+ [extracellular space] + Myristic acid [extracellular space] -> PPi [cytosol] + 2 H+ [cytosol] + AMP [cytosol] + Myristoyl-CoA [cytosol] | several | 6.2.1.2, 6.2.1.3 | GJPNBCKF_00184 or GJPNBCKF_01535 | -
fatty-acid-CoA ligase (tetradecenoate transport via vectoral Co-A coupling) | ATP [cytosol] + CoA [cytosol] + H+ [extracellular space] + tetradecenoate [extracellular space] -> PPi [cytosol] + H+ [cytosol] + AMP [cytosol] + Tetradecenoyl-CoA [cytosol] | several | 6.2.1.2, 6.2.1.3 | GJPNBCKF_00184 or GJPNBCKF_01535 | -
fatty-acid-CoA ligase (hexadecanoate transport via vectoral Co-A coupling) | ATP [cytosol] + CoA [cytosol] + H+ [extracellular space] + Palmitate [extracellular space] -> PPi [cytosol] + 2 H+ [cytosol] + AMP [cytosol] + Palmitoyl-CoA [cytosol] | several | 6.2.1.2, 6.2.1.3 | GJPNBCKF_00184 or GJPNBCKF_01535 | -
fatty-acid-CoA ligase (hexadecenoate transport via vectoral Co-A coupling) | ATP [cytosol] + CoA [cytosol] + H+ [extracellular space] + hexadecenoate [extracellular space] -> PPi [cytosol] + H+ [cytosol] + AMP [cytosol] + Hexadecenoyl-CoA [cytosol] | several | 6.2.1.2, 6.2.1.3 | GJPNBCKF_00184 or GJPNBCKF_01535 | -
fatty-acid-CoA ligase (octadecanoate transport via vectoral Co-A coupling) | ATP [cytosol] + CoA [cytosol] + H+ [extracellular space] + ocdca [extracellular space] -> PPi [cytosol] + 2 H+ [cytosol] + AMP [cytosol] + strcoa [cytosol] | several | 6.2.1.2, 6.2.1.3 | GJPNBCKF_00184 or GJPNBCKF_01535 | -
fatty-acid-CoA ligase (octadecenoate transport via vectoral Co-A coupling) | ATP [cytosol] + CoA [cytosol] + H+ [extracellular space] + octadecenoate [extracellular space] -> PPi [cytosol] + H+ [cytosol] + AMP [cytosol] + Octadecenoyl-CoA [cytosol] | several | 6.2.1.2, 6.2.1.3 | GJPNBCKF_00184 or GJPNBCKF_01535 | -
fatty-acid-CoA ligase (hexanoate transport via vectoral Co-A coupling) | ATP [cytosol] + CoA [cytosol] + H+ [extracellular space] + Hexanoate [extracellular space] -> PPi [cytosol] + 2 H+ [cytosol] + AMP [cytosol] + Hexanoyl-CoA [cytosol] | several | 6.2.1.2, 6.2.1.3 | GJPNBCKF_00184 or GJPNBCKF_01535 | -
fatty-acid-CoA ligase (octanoate transport via vectoral Co-A coupling) | ATP [cytosol] + CoA [cytosol] + H+ [extracellular space] + octanoate [extracellular space] -> PPi [cytosol] + 2 H+ [cytosol] + AMP [cytosol] + Octanoyl-CoA [cytosol] | several | 6.2.1.2, 6.2.1.3 | GJPNBCKF_00184 or GJPNBCKF_01535 | -
octanoyl-CoA ligase | ATP + CoA + octanoate -> PPi + H+ + AMP + Octanoyl-CoA | cytosol | 6.2.1.2, 6.2.1.3 | GJPNBCKF_00184 or GJPNBCKF_01535 | -
fatty-acid--CoA ligase (octadecynoate) | ATP + CoA + octadecynoate -> PPi + AMP + Octadecynoyl-CoA | cytosol | 6.2.1.2, 6.2.1.3 | GJPNBCKF_00184 or GJPNBCKF_01535 | -
acyl-coenzyme A ligase | ATP + CoA + ocdca -> PPi + H+ + AMP + strcoa | cytosol | 6.2.1.2, 6.2.1.3 | GJPNBCKF_00184 or GJPNBCKF_01535 | -
acyl-coenzyme A ligase | ATP + CoA + ddca -> PPi + H+ + AMP + Lauroyl-CoA | cytosol | 6.2.1.2, 6.2.1.3 | GJPNBCKF_00184 or GJPNBCKF_01535 | -
fatty-acid--CoA ligase (decanoate), peroxisomal | ATP + CoA + Decanoate -> PPi + H+ + AMP + Decanoyl-CoA | cytosol | 6.2.1.2, 6.2.1.3 | GJPNBCKF_00184 or GJPNBCKF_01535 | -
fatty-acid--CoA ligase (Iso-C16:1) | ATP + CoA + Fatty acid (Iso-C16:1) <-> PPi + H+ + AMP + Iso-C16:1 CoA | cytosol | 6.2.1.2, 6.2.1.3 | GJPNBCKF_00184 or GJPNBCKF_01535 | -
fatty-acid--CoA ligase (anteiso-C17:1) | ATP + CoA + Fatty acid (Anteiso-C17:1) <-> PPi + H+ + AMP + Anteiso-C17:1 CoA | cytosol | 6.2.1.2, 6.2.1.3 | GJPNBCKF_00184 or GJPNBCKF_01535 | -
fatty-acid--CoA ligase (Iso-C17:1) | ATP + CoA + Fatty acid (Iso-C17:1) <-> PPi + H+ + AMP + Iso-C17:1 CoA | cytosol | 6.2.1.2, 6.2.1.3 | GJPNBCKF_00184 or GJPNBCKF_01535 | -
fatty-acid--CoA ligase (Iso-C14:0) | ATP + CoA + fa1 -> PPi + AMP + Iso-C14:0 CoA | cytosol | 6.2.1.2, 6.2.1.3 | GJPNBCKF_00184 or GJPNBCKF_01535 | -
fatty-acid--CoA ligase (anteiso-C15:0) | ATP + CoA + fa4 -> PPi + AMP + Anteiso-C15:0 CoA | cytosol | 6.2.1.2, 6.2.1.3 | GJPNBCKF_00184 or GJPNBCKF_01535 | -
fatty-acid--CoA ligase (Iso-C15:0) | ATP + CoA + fa3 -> PPi + AMP + Iso-C15:0 CoA | cytosol | 6.2.1.2, 6.2.1.3 | GJPNBCKF_00184 or GJPNBCKF_01535 | -
fatty-acid--CoA ligase (Iso-C16:0) | ATP + CoA + fa6 -> PPi + AMP + Iso-C16:0 CoA | cytosol | 6.2.1.2, 6.2.1.3 | GJPNBCKF_00184 or GJPNBCKF_01535 | -
fatty-acid--CoA ligase (Iso-C17:0) | ATP + CoA + fa11 -> PPi + AMP + Iso-C17:0 CoA | cytosol | 6.2.1.2, 6.2.1.3 | GJPNBCKF_00184 or GJPNBCKF_01535 | -
acyl coa transferase (c18:1(c9)) | ATP + CoA + Oleate -> PPi + H+ + AMP + cis-octadec-9-enoyl-coa | cytosol | 6.2.1.2, 6.2.1.3 | GJPNBCKF_00184 or GJPNBCKF_01535 | -

Subsystem: capsaicin biosynthesis